Cysteine and methionine metabolism in Clostridium butyricum
Subsystem of Clostridium_butyricum_strain_KNU-L09_SEED_model (Waschina/gapseqEval), a genome-scale metabolic model of Clostridium butyricum. It holds 19 reactions and 23 genes.
The model file names no subsystems; reactions are grouped by the subsystem or pathway that their identifiers have in BiGG, VMH, KEGG or MetaCyc, so a group may be only a fragment of its pathway.

reaction | equation | compartment | EC | gene rule | PMID
acetyl CoA L serine O acetyltransferase | Acetyl-CoA + L-Serine → CoA + O-Acetyl-L-serine | cytosol_0 | 2.3.1.30 | fig|1492.48.peg.812 | -
O3 acetyl L serine hydrogen sulfide 2 amino 2 carboxyethyltransferase | H2S + O-Acetyl-L-serine → Acetate + L-Cysteine | cytosol_0 | 2.5.1.47, 2.5.1.65 | fig|1492.48.peg.811 | -
L Cysteine hydrogen sulfide lyase deaminating pyruvate forming | H2O + L-Cysteine → NH3 + Pyruvate + H+ + H2S | cytosol_0 | 4.1.99.1, 4.4.1.1, 4.4.1.28 | fig|1492.48.peg.2215 | -
3-Mercaptopyruvate:cyanide sulfurtransferase | Sulfite + Mercaptopyruvate ⇌ Pyruvate + H2S2O3 | cytosol_0 | 2.8.1.2 | fig|1492.48.peg.4088 | -
3-sulfolactate bisulfite-lyase | 3-Sulfolactate ⇌ Pyruvate + Sulfite | cytosol_0 | 4.4.1.24 | fig|1492.48.peg.1733 | -
O acetyl L homoserine acetate lyase L homocysteine forming | H2S2O3 + O-Acetyl-L-homoserine + trdrd → Acetate + H+ + Sulfite + Homocysteine + trdox | cytosol_0 | - | fig|1492.48.peg.560 or fig|1492.48.peg.836 | -
5 Methyltetrahydropteroyltri L glutamate L homocysteine S methyltransferase | Homocysteine + 5-Methyltetrahydropteroyltri-L-glutamate ⇌ L-Methionine + Tetrahydropteroyltri-L-glutamate | cytosol_0 | 2.1.1.14 | fig|1492.48.peg.3652 | -
ATP L methionine S adenosyltransferase | H2O + ATP + L-Methionine → Phosphate + PPi + S-Adenosyl-L-methionine + H+ | cytosol_0 | 2.5.1.6 | fig|1492.48.peg.716 | -
S adenosyl L methionine carboxy lyase 5 deoxy 5 adenosyl3 aminopropylmethylsulfonium forming | S-Adenosyl-L-methionine + H+ → CO2 + S-Adenosylmethioninamine | cytosol_0 | 4.1.1.50 | fig|1492.48.peg.2960 | -
S-Adenosylmethioninamine:putrescine 3-aminopropyltransferase | Putrescine + S-Adenosylmethioninamine → H+ + 5-Methylthioadenosine + Spermidine | cytosol_0 | 2.5.1.16 | fig|1492.48.peg.2958 | -
Methylthioadenosine methylthioribohydrolase | H2O + 5-Methylthioadenosine ⇌ Adenine + 5-Methylthio-D-ribose | cytosol_0 | 3.2.2.16, 3.2.2.9 | fig|1492.48.peg.106 and fig|1492.48.peg.106 | -
S-Adenosyl-L-homocysteine homocysteinylribohydrolase | H2O + S-Adenosyl-homocysteine ⇌ Adenine + S-Ribosylhomocysteine | cytosol_0 | 3.2.2.9 | fig|1492.48.peg.106 and fig|1492.48.peg.106 | -
5-Methyltetrahydrofolate:L-homocysteine S-methyltransferase | Homocysteine + 5-Methyltetrahydrofolate ⇌ L-Methionine + Tetrahydrofolate | cytosol_0 | 2.1.1.13 | fig|1492.48.peg.2709 or fig|1492.48.peg.2710 | -
S-Adenosyl-L-homocysteine hydrolase | H2O + S-Adenosyl-homocysteine ⇌ Homocysteine + Adenosine | cytosol_0 | 3.3.1.1 | fig|1492.48.peg.3990 or fig|1492.48.peg.4187 or fig|1492.48.peg.3437 | -
O4 succinyl L homoserine hydrogen sulfide S 3 amino 3 carboxypropyltransferase | H2S + O-Succinyl-L-homoserine → Succinate + Homocysteine | cytosol_0 | 2.5.1.-, 2.5.1.48 | fig|1492.48.peg.836 or fig|1492.48.peg.560 | -
O acetyl L homoserine hydrogen sulfide S 3 amino 3 carboxypropyltransferase | H2S + O-Acetyl-L-homoserine → Acetate + Homocysteine | cytosol_0 | 2.5.1.49, 4.2.99.10 | fig|1492.48.peg.836 or fig|1492.48.peg.560 | -
Acetyl-CoA:L-homoserine O-acetyltransferase | Acetyl-CoA + L-Homoserine → CoA + O-Acetyl-L-homoserine | cytosol_0 | 2.3.1.31 | fig|1492.48.peg.3068 | -
3-Mercaptolactate:NAD+ oxidoreductase | NAD + 3-Mercaptolactate ⇌ NADH + H+ + Mercaptopyruvate | cytosol_0 | 1.1.1.27 | fig|1492.48.peg.3020 or fig|1492.48.peg.3617 or fig|1492.48.peg.1841 or fig|1492.48.peg.1295 | -
Succinyl-CoA:L-homoserine O-succinyltransferase | Succinyl-CoA + L-Homoserine → CoA + O-Succinyl-L-homoserine | cytosol_0 | 2.3.1.46 | fig|1492.48.peg.2855 | -